EX_glc__D_e10.0-EX_ade_e8.33Context_Model (extrevaro/e-merlin): Histidine metabolism
Organism: Escherichia coli str. K-12 substr. MG1655
10 reactions and 9 genes.
The model file names no subsystems; reactions are grouped by the subsystem or pathway that their identifiers have in BiGG, VMH, KEGG or MetaCyc, so a group may be only a fragment of its pathway.

1. Phosphoribosylpyrophosphate synthetase, EC 2.7.6.1
   ATP C10H12N5O13P3 + Alpha-D-Ribose 5-phosphate ⇌ AMP C10H12N5O7P + H+ + 5-Phospho-alpha-D-ribose 1-diphosphate  (cytosol)
   Genes: prs [b1207]

2. ATP phosphoribosyltransferase, EC 2.4.2.17
   ATP C10H12N5O13P3 + 5-Phospho-alpha-D-ribose 1-diphosphate → Diphosphate + 1-(5-Phosphoribosyl)-ATP  (cytosol)
   Genes: hisG [b2019]

3. Phosphoribosyl-ATP pyrophosphatase, EC 3.6.1.31
   H2O + 1-(5-Phosphoribosyl)-ATP → H+ + Diphosphate + 1-(5-Phosphoribosyl)-AMP  (cytosol)
   Genes: hisI [b2026]

4. Phosphoribosyl-AMP cyclohydrolase, EC 3.5.4.19
   H2O + 1-(5-Phosphoribosyl)-AMP → 1-(5-Phosphoribosyl)-5-[(5-phosphoribosylamino)methylideneamino]imidazole-4-carboxamide  (cytosol)
   Genes: hisI [b2026]

5. 1-(5-phosphoribosyl)-5-[(5-phosphoribosylamino)methylideneamino)imidazole-4-carboxamide isomerase, EC 5.3.1.16
   1-(5-Phosphoribosyl)-5-[(5-phosphoribosylamino)methylideneamino]imidazole-4-carboxamide ⇌ 5-[(5-phospho-1-deoxyribulos-1-ylamino)methylideneamino]-1-(5-phosphoribosyl)imidazole-4-carboxamide  (cytosol)
   Genes: hisA [b2024]

6. Imidazole-glycerol-3-phosphate synthase, EC 2.4.2.-, 4.1.3.-, 4.3.2.
   L-Glutamine + 5-[(5-phospho-1-deoxyribulos-1-ylamino)methylideneamino]-1-(5-phosphoribosyl)imidazole-4-carboxamide → 5-Amino-1-(5-Phospho-D-ribosyl)imidazole-4-carboxamide + D-erythro-1-(Imidazol-4-yl)glycerol 3-phosphate + L-Glutamate + H+  (cytosol)
   Genes: hisH [b2023] and hisF [b2025]

7. Imidazoleglycerol-phosphate dehydratase, EC 4.2.1.19
   D-erythro-1-(Imidazol-4-yl)glycerol 3-phosphate → H2O + 3-(Imidazol-4-yl)-2-oxopropyl phosphate  (cytosol)
   Genes: hisB [b2022]

8. Histidinol-phosphate transaminase, EC 2.6.1.9
   L-Glutamate + 3-(Imidazol-4-yl)-2-oxopropyl phosphate → 2-Oxoglutarate + L-Histidinol phosphate  (cytosol)
   Genes: hisC [b2021]

9. Histidinol-phosphatase, EC 3.1.3.15
   H2O + L-Histidinol phosphate → L-Histidinol + Phosphate  (cytosol)
   Genes: hisB [b2022]

10. Histidinol dehydrogenase, EC 1.1.1.23
   H2O + L-Histidinol + 2 NAD+ → 3 H+ + L-Histidine + 2 NADH  (cytosol)
   Genes: hisD [b2020]

Genes: hisG, hisD, hisB, hisC, hisH, hisF, hisI, hisA, prs